One subsystem of Gut microbiome atlas model msp_0732, a genome-scale metabolic model of Clostridiales bacterium CIM:MAG 442 (metagenomic species pangenome msp_0732): 3 reactions.
The model file names no subsystems; reactions are grouped by the subsystem or pathway that their identifiers have in BiGG, VMH, KEGG or MetaCyc, so a group may be only a fragment of its pathway.

1. chorismate:L-glutamine aminotransferase, EC 2.6.1.85
   L-Glutamine + Chorismate -> L-Glutamate + ADC  (cytosol)

2. Tetrahydrofolate:L-glutamate gamma-ligase (ADP-forming), EC 6.3.2.17
   ATP + L-Glutamate + Tetrahydrofolate -> ADP + Phosphate + H+ + THF-L-glutamate  (cytosol)

3. 7,8-dihydropteroate:L-glutamate ligase (ADP-forming), EC 6.3.2.12, 6.3.2.17
   ATP + L-Glutamate + Dihydropteroate -> ADP + Phosphate + H+ + Dihydrofolate  (cytosol)

Subsystem: Folate biosynthesis